AGORA2 Helicobacter pylori Lithuania75: ROS detoxification
Organism: Helicobacter pylori Lithuania75
3 reactions and 7 genes.
Reactions are grouped by the subsystem they have in other AGORA2 strains.

- 2 proton + 2 superoxide -> Hydrogen peroxide + O2 in the cytoplasm. Superoxide Dismutase (EC 1.15.1.1), encoded by HPLT_RS05085. KEGG R00275; MetaNetX MNXR104498.
- Hydrogen peroxide + Reduced thioredoxin -> 2 Water + Oxidized thioredoxin in the cytoplasm. hydrogen peroxide reductase (thioredoxin) (EC 1.11.1.7), encoded by HPLT_RS04030 or HPLT_RS07015. MetaNetX MNXR84323.
- 2 Hydrogen peroxide -> 2 Water + O2 in the cytoplasm. Hydrogen-Peroxide:Hydrogen-Peroxide Oxidoreductase Ec:1.11.1.6, encoded by WP_000719569.1 or WP_000247349.1 or HPLT_RS02330 or HPLT_RS04270 or HPLT_RS02330 or HPLT_RS04270 or WP_000719569.1 or WP_000247349.1. MetaNetX MNXR1045.